One subsystem of Lreu_LR14 (Lactobacillus_reuteri_MM41A_GEM), a genome-scale metabolic model of Limosilactobacillus reuteri: 3 reactions and 5 genes.
The model file names no subsystems; reactions are grouped by the subsystem or pathway that their identifiers have in BiGG, VMH, KEGG or MetaCyc, so a group may be only a fragment of its pathway.

1. Adenylate kinase (Inorganic triphosphate), EC 2.7.4.3
   AMP + Inorganic triphosphate <-> ADP + Diphosphate  (cytosol)
   Genes: DKZ31_01925

2. CTP synthase  NH3, EC 6.3.4.2
   ATP + Ammonium + UTP -> ADP + CTP + 2 H+ + Phosphate  (cytosol)
   Genes: DKZ31_10800 or DKZ31_08755

3. Dihydoorotic acid dehydrogenase NAD
   (S)-Dihydroorotate + Nicotinamide adenine dinucleotide -> H+ + Nicotinamide adenine dinucleotide - reduced + Orotate  (cytosol)
   Genes: LLMG_RS05610_missing and DKZ31_05705 Closed in the default model.

Subsystem: Nucleotide Metabolism